# Cardiolipin Biosynthesis CL(13:0/a-17:0/24:0/25:0) (SMP0271217)

Organism: Mus musculus
Category: Metabolite Pathway / Metabolic

## Summary
Cardiolipin (CL) is an important component of the inner mitochondrial membrane where it constitutes about 20% of the total lipid composition. It is essential for the optimal function of numerous enzymes that are involved in mitochondrial energy metabolism (Wikipedia). Cardiolipin biosynthesis occurs mainly in the mitochondria, but there also exists an alternative synthesis route for CDP-diacylglycerol that takes place in the endoplasmic reticulum. This second route may supplement this pathway. All membrane-localized enzymes are coloured dark green in the image. First, dihydroxyacetone phosphate (or glycerone phosphate) from glycolysis is used by the cytosolic enzyme glycerol-3-phosphate dehydrogenase [NAD(+)] to synthesize sn-glycerol 3-phosphate. Second, the mitochondrial outer membrane enzyme glycerol-3-phosphate acyltransferase esterifies an acyl-group to the sn-1 position of sn-glycerol 3-phosphate to form 1-acyl-sn-glycerol 3-phosphate (lysophosphatidic acid or LPA). Third, the enzyme 1-acyl-sn-glycerol-3-phosphate acyltransferase converts LPA into phosphatidic acid (PA or 1,2-diacyl-sn-glycerol 3-phosphate) by esterifying an acyl-group to the sn-2 position of the glycerol backbone. PA is then transferred to the inner mitochondrial membrane to continue cardiolipin synthesis. Fourth, magnesium-dependent phosphatidate cytidylyltransferase catalyzes the conversion of PA into CDP-diacylglycerol. Fifth, CDP-diacylglycerol--glycerol-3-phosphate 3-phosphatidyltransferase synthesizes phosphatidylglycerophosphate (PGP). Sixth, phosphatidylglycerophosphatase and protein-tyrosine phosphatase dephosphorylates PGP to form phosphatidylglycerol (PG). Last, cardiolipin synthase catalyzes the synthesis of cardiolipin by transferring a phosphatidyl group from a second CDP-diacylglycerol to PG. It requires a divalent metal cation cofactor.

## References
PMID 3027100, PMID 3755721, PMID 3015943, PMID 1721057, PMID 16682971, PMID 16141072